GEM_coregenes_L_fermentum__in_MRS (Wannesvb/2025_GEMS_syncom_vagina): Transport
Organism: an organism or community that the file does not name
107 reactions and 75 genes.
The model file names no subsystems; reactions are grouped by the subsystem or pathway that their identifiers have in BiGG, VMH, KEGG or MetaCyc, so a group may be only a fragment of its pathway.

reaction | equation | compartment | EC | gene rule | PMID
3MBAt6: 3 methylbutanoic acid transport H symport | 3 methylbutanoic acid [cytosol] + H+ [cytosol] <-> 3 methylbutanoic acid [extracellular space] + H+ [extracellular space] | several | - | - | -
5MTRt2: 5 Methylthio D ribose transport inout via proton symport | 5-Methylthio-D-ribose [extracellular space] + H+ [extracellular space] -> 5-Methylthio-D-ribose [cytosol] + H+ [cytosol] | several | - | - | -
ACGApts: N-Acetyl-D-glucosamine transport via PEP:Pyr PTS | N-Acetyl-D-glucosamine [extracellular space] + Phosphoenolpyruvate [cytosol] -> N-Acetyl-D-glucosamine 6-phosphate [cytosol] + Pyruvate [cytosol] | several | - | GCF_004683795_1_ASM468379v1_protein_faa_WP_135293037_1 or (GCF_004683795_1_ASM468379v1_protein_faa_WP_135293037_1 and GCF_014830195_1_ASM1483019v1_protein_faa_WP_004563061_1) | -
GALpts: Galactose transport via PTS | D-Galactose [extracellular space] + Phosphoenolpyruvate [cytosol] <-> D-Galactose 6-phosphate [cytosol] + Pyruvate [cytosol] | several | - | GCF_004683795_1_ASM468379v1_protein_faa_WP_135293037_1 and GCF_014830195_1_ASM1483019v1_protein_faa_WP_004563061_1 | -
ALAGLNtr: Dipeptide transport via ABC system ala-gln | Ala-Gln [extracellular space] + ATP [cytosol] + H2O [cytosol] -> ADP [cytosol] + Ala-Gln [cytosol] + H+ [cytosol] + Phosphate [cytosol] | several | - | GCA_001297905_1_ASM129790v1_protein_faa_KPH22510_1 | -
ALAGLYtr: Dipeptide transport via ABC system ala-gly | L-alanylglycine [extracellular space] + ATP [cytosol] + H2O [cytosol] -> ADP [cytosol] + L-alanylglycine [cytosol] + H+ [cytosol] + Phosphate [cytosol] | several | - | GCA_001297905_1_ASM129790v1_protein_faa_KPH22510_1 | -
ALAHIStr: Dipeptide transport via ABC system ala-his | Ala-His [extracellular space] + ATP [cytosol] + H2O [cytosol] -> ADP [cytosol] + Ala-His [cytosol] + H+ [cytosol] + Phosphate [cytosol] | several | - | GCA_001297905_1_ASM129790v1_protein_faa_KPH22510_1 | -
ALALEUt: Dipeptide transport via ABC system ala-leu | Ala-Leu [extracellular space] + ATP [cytosol] + H2O [cytosol] -> ADP [cytosol] + Ala-Leu [cytosol] + H+ [cytosol] + Phosphate [cytosol] | several | - | GCA_001297905_1_ASM129790v1_protein_faa_KPH22510_1 | -
ALATHRtr: Dipeptide transport via ABC system ala-thr | Ala-L-Thr-L [extracellular space] + ATP [cytosol] + H2O [cytosol] -> ADP [cytosol] + Ala-L-Thr-L [cytosol] + H+ [cytosol] + Phosphate [cytosol] | several | - | GCA_001297905_1_ASM129790v1_protein_faa_KPH22510_1 | -
ALAabc: L-alanine transport via ABC system | L-Alanine [extracellular space] + ATP [cytosol] + H2O [cytosol] -> ADP [cytosol] + L-Alanine [cytosol] + H+ [cytosol] + Phosphate [cytosol] | several | - | GCA_024695645_1_ASM2469564v1_protein_faa_MCR5280365_1 or GCA_025191605_1_ASM2519160v1_protein_faa_MCT3439449_1 or GCF_002591935_1_ASM259193v1_protein_faa_WP_057194128_1 or GCF_003261135_1_ASM326113v1_protein_faa_WP_003686002_1 | -
ARBTpts: Arbutin transport via PEPPyr PTS | Arbutin [extracellular space] + Phosphoenolpyruvate [cytosol] -> Arbutin 6-phosphate [cytosol] + Pyruvate [cytosol] | several | - | GCF_004683795_1_ASM468379v1_protein_faa_WP_135293037_1 or GCF_028216035_1_ASM2821603v1_protein_faa_WP_023466063_1 or (GCF_004683795_1_ASM468379v1_protein_faa_WP_135293037_1 and GCF_014830195_1_ASM1483019v1_protein_faa_WP_004563061_1) | -
ARGORNt3: Arginineornithine antiporter | L-Arginine [extracellular space] + L Ornithine [cytosol] <-> L-Arginine [cytosol] + L Ornithine [extracellular space] | several | - | GCF_015160755_1_ASM1516075v1_protein_faa_WP_193817984_1 | -
ASPabc: L-aspartate transport via ABC system | L-Aspartate [extracellular space] + ATP [cytosol] + H2O [cytosol] -> ADP [cytosol] + L-Aspartate [cytosol] + H+ [cytosol] + Phosphate [cytosol] | several | 3.6.3.21 | GCA_024695645_1_ASM2469564v1_protein_faa_MCR5280365_1 or GCA_025191605_1_ASM2519160v1_protein_faa_MCT3439449_1 or GCF_002591935_1_ASM259193v1_protein_faa_WP_057194128_1 or GCF_003261135_1_ASM326113v1_protein_faa_WP_003686002_1 or (GCA_024695645_1_ASM2469564v1_protein_faa_MCR5280365_1 and GCF_018866265_1_ASM1886626v1_protein_faa_WP_003683590_1) | -
ASPt2r: L aspartate reversible transport via proton symport | L-Aspartate [extracellular space] + H+ [extracellular space] -> L-Aspartate [cytosol] + H+ [cytosol] | several | - | GCF_030939205_1_ASM3093920v1_protein_faa_WP_014562721_1 | -
BTNt: Biotin ABC transporter | ATP [cytosol] + Biotin [extracellular space] + H2O [cytosol] -> ADP [cytosol] + Biotin [cytosol] + H+ [cytosol] + Phosphate [cytosol] | several | - | GCF_001039735_1_LFE2_protein_faa_WP_012390850_1 and GCF_004063635_1_ASM406363v1_protein_faa_WP_187344801_1 and GCF_021278125_1_ASM2127812v1_protein_faa_WP_191671371_1 and GCF_028462685_1_ASM2846268v1_protein_faa_WP_046948688_1 | -
CSNt2: Cytosine transport in via proton symport | Cytosine [extracellular space] + H+ [extracellular space] -> Cytosine [cytosol] + H+ [cytosol] | several | - | GCF_017068315_1_ASM1706831v1_protein_faa_WP_023466126_1 | -
CYSabc: L-cysteine transport via ABC system | ATP [cytosol] + L-Cysteine [extracellular space] + H2O [cytosol] -> ADP [cytosol] + L-Cysteine [cytosol] + H+ [cytosol] + Phosphate [cytosol] | several | 3.6.3.21 | GCA_024695645_1_ASM2469564v1_protein_faa_MCR5280365_1 or GCA_025191605_1_ASM2519160v1_protein_faa_MCT3439449_1 or GCF_002591935_1_ASM259193v1_protein_faa_WP_057194128_1 or GCF_003261135_1_ASM326113v1_protein_faa_WP_003686002_1 or (GCF_002591935_1_ASM259193v1_protein_faa_WP_057194128_1 and GCF_004063635_1_ASM406363v1_protein_faa_WP_104878281_1 and GCF_021278125_1_ASM2127812v1_protein_faa_WP_003685553_1) | -
Clt: Major Facilitator(MFS) TCDB:2.A.1.14.6 | Chloride [extracellular space] <-> Chloride [cytosol] | several | - | GCF_003462755_1_ASM346275v1_protein_faa_WP_118033514_1 | -
DALAt2r: D-alanine transport via proton symport | D-Alanine [extracellular space] + H+ [extracellular space] -> D-Alanine [cytosol] + H+ [cytosol] | several | - | GCF_000397165_1_ASM39716v1_protein_faa_WP_014562076_1 | -
DIPEPabc1: Dipeptide transport via ABC system  ala asp | Ala L asp L [extracellular space] + ATP [cytosol] + H2O [cytosol] -> ADP [cytosol] + Ala L asp L [cytosol] + H+ [cytosol] + Phosphate [cytosol] | several | - | GCA_001297905_1_ASM129790v1_protein_faa_KPH22510_1 | -
DIPEPabc10: Dipeptide transport via ABC system  gly glu | ATP [cytosol] + Gly glu L [extracellular space] + H2O [cytosol] -> ADP [cytosol] + Gly glu L [cytosol] + H+ [cytosol] + Phosphate [cytosol] | several | - | GCA_001297905_1_ASM129790v1_protein_faa_KPH22510_1 | -
DIPEPabc12: Dipeptide transport via ABC system  met ala | ATP [cytosol] + H2O [cytosol] + Met L ala L C8H16N2O3S [extracellular space] -> ADP [cytosol] + H+ [cytosol] + Met L ala L C8H16N2O3S [cytosol] + Phosphate [cytosol] | several | - | GCA_001297905_1_ASM129790v1_protein_faa_KPH22510_1 | -
DIPEPabc13: Dipeptide transport via ABC system  gly asp | ATP [cytosol] + Gly asp L [extracellular space] + H2O [cytosol] -> ADP [cytosol] + Gly asp L [cytosol] + H+ [cytosol] + Phosphate [cytosol] | several | - | GCA_001297905_1_ASM129790v1_protein_faa_KPH22510_1 | -
DIPEPabc14: Dipeptide transport via ABC system  gly pro L | ATP [cytosol] + Gly pro L C7H12N2O3 [extracellular space] + H2O [cytosol] -> ADP [cytosol] + Gly pro L C7H12N2O3 [cytosol] + H+ [cytosol] + Phosphate [cytosol] | several | - | GCA_001297905_1_ASM129790v1_protein_faa_KPH22510_1 | -
DIPEPabc15: Dipeptide transport via ABC system  cgly | ATP [cytosol] + Cys Gly [extracellular space] + H2O [cytosol] -> ADP [cytosol] + Cys Gly [cytosol] + H+ [cytosol] + Phosphate [cytosol] | several | - | GCA_001297905_1_ASM129790v1_protein_faa_KPH22510_1 | -
DIPEPabc3: Dipeptide transport via ABC system  ala glu | Ala L glu L [extracellular space] + ATP [cytosol] + H2O [cytosol] -> ADP [cytosol] + Ala L glu L [cytosol] + H+ [cytosol] + Phosphate [cytosol] | several | - | GCA_001297905_1_ASM129790v1_protein_faa_KPH22510_1 | -
DIPEPabc8: Dipeptide transport via ABC system  gly asn | ATP [cytosol] + Gly asn L [extracellular space] + H2O [cytosol] -> ADP [cytosol] + Gly asn L [cytosol] + H+ [cytosol] + Phosphate [cytosol] | several | - | GCA_001297905_1_ASM129790v1_protein_faa_KPH22510_1 | -
DSERt2: D-serine transport via proton symport | H+ [extracellular space] + D-Serine [extracellular space] -> H+ [cytosol] + D-Serine [cytosol] | several | - | GCF_000397165_1_ASM39716v1_protein_faa_WP_014562076_1 | -
FE2abc: Iron (II) transport via ABC system | ATP [cytosol] + Fe2+ [extracellular space] + H2O [cytosol] -> ADP [cytosol] + Fe2+ [cytosol] + H+ [cytosol] + Phosphate [cytosol] | several | - | GCF_003860425_1_ASM386042v1_protein_faa_WP_124891398_1 or GCF_015160755_1_ASM1516075v1_protein_faa_WP_003681722_1 or GCF_024054255_2_ASM2405425v2_protein_faa_WP_252772670_1 | -
FE3abc: Iron (III) transport via ABC system | ATP [cytosol] + Iron (Fe3+) [extracellular space] + H2O [cytosol] -> ADP [cytosol] + Iron (Fe3+) [cytosol] + H+ [cytosol] + Phosphate [cytosol] | several | 3.6.3.30 | GCF_003261135_1_ASM326113v1_protein_faa_WP_003681253_1 | -
FRUpts: D-fructose transport via PEP:Pyr PTS | D-Fructose [extracellular space] + Phosphoenolpyruvate [cytosol] -> D-Fructose 1-phosphate [cytosol] + Pyruvate [cytosol] | several | - | GCF_004683795_1_ASM468379v1_protein_faa_WP_135293037_1 or (GCF_004683795_1_ASM468379v1_protein_faa_WP_135293037_1 and GCF_014830195_1_ASM1483019v1_protein_faa_WP_004563061_1) or (GCF_002119645_1_ASM211964v1_protein_faa_WP_014562196_1 and GCF_004683795_1_ASM468379v1_protein_faa_WP_135293037_1 and GCF_014830195_1_ASM1483019v1_protein_faa_WP_004563061_1) or (GCF_004683795_1_ASM468379v1_protein_faa_WP_135293037_1 and GCF_014830195_1_ASM1483019v1_protein_faa_WP_004563061_1 and GCF_028462685_1_ASM2846268v1_protein_faa_WP_003682688_1) | -
GALTpts: Galactitol transport via PEP:Pyr PTS | Galactitol [extracellular space] + Phosphoenolpyruvate [cytosol] -> Galactitol 1-phosphate [cytosol] + Pyruvate [cytosol] | several | - | GCF_018866265_1_ASM1886626v1_protein_faa_WP_216266746_1 or (GCF_004683795_1_ASM468379v1_protein_faa_WP_135293037_1 and GCF_014830195_1_ASM1483019v1_protein_faa_WP_004563061_1) | -
GALt2: D galactose transport in via proton symport | D-Galactose [extracellular space] + H+ [extracellular space] -> D-Galactose [cytosol] + H+ [cytosol] | several | - | GCF_001941785_1_ASM194178v1_protein_faa_WP_003685535_1 | -
GAMpts: D-glucosamine transport via PEP:Pyr PTS | D-Glucosamine [extracellular space] + Phosphoenolpyruvate [cytosol] -> D-Glucosamine 6-phosphate [cytosol] + Pyruvate [cytosol] | several | - | GCF_004683795_1_ASM468379v1_protein_faa_WP_135293037_1 or (GCF_004683795_1_ASM468379v1_protein_faa_WP_135293037_1 and GCF_014830195_1_ASM1483019v1_protein_faa_WP_004563061_1) | -
GLCNt2ir: D gluconate transport via proton symport | D Gluconate [extracellular space] + H+ [extracellular space] -> D Gluconate [cytosol] + H+ [cytosol] | several | - | GCF_025191635_1_ASM2519163v1_protein_faa_WP_260244212_1 | -
GLCNt2r: D-gluconate transport via proton symport, reversible | D-Gluconate [extracellular space] + H+ [extracellular space] -> D-Gluconate [cytosol] + H+ [cytosol] | several | - | GCF_025191635_1_ASM2519163v1_protein_faa_WP_260244212_1 | -
GLCpts: D-glucose transport via PEP:Pyr PTS | D-Glucose [extracellular space] + Phosphoenolpyruvate [cytosol] -> D-Glucose 6-phosphate [cytosol] + Pyruvate [cytosol] | several | - | GCF_004683795_1_ASM468379v1_protein_faa_WP_135293037_1 or (GCF_004683795_1_ASM468379v1_protein_faa_WP_135293037_1 and GCF_014830195_1_ASM1483019v1_protein_faa_WP_004563061_1) or (GCF_002119645_1_ASM211964v1_protein_faa_WP_014562196_1 and GCF_004683795_1_ASM468379v1_protein_faa_WP_135293037_1 and GCF_014830195_1_ASM1483019v1_protein_faa_WP_004563061_1) or (GCF_004683795_1_ASM468379v1_protein_faa_WP_135293037_1 and GCF_014830195_1_ASM1483019v1_protein_faa_WP_004563061_1 and GCF_028462685_1_ASM2846268v1_protein_faa_WP_003682688_1) | -
GLNabc: L-glutamine transport via ABC system | ATP [cytosol] + L-Glutamine [extracellular space] + H2O [cytosol] -> ADP [cytosol] + L-Glutamine [cytosol] + H+ [cytosol] + Phosphate [cytosol] | several | 3.6.3.21 | GCA_002072085_1_ASM207208v1_protein_faa_ARB01600_1 or GCA_024695645_1_ASM2469564v1_protein_faa_MCR5280365_1 or GCA_025191605_1_ASM2519160v1_protein_faa_MCT3439449_1 or GCF_002591935_1_ASM259193v1_protein_faa_WP_057194128_1 or GCF_003261135_1_ASM326113v1_protein_faa_WP_003686002_1 or GCF_030291755_1_ASM3029175v1_protein_faa_WP_021816009_1 or (GCF_005864145_1_ASM586414v1_protein_faa_WP_138464732_1 and GCF_018398375_1_ASM1839837v1_protein_faa_WP_236945377_1) or (GCF_009362835_1_ASM936283v1_protein_faa_WP_021816007_1 and GCF_023370755_1_ASM2337075v1_protein_faa_WP_003685014_1 and GCF_030291755_1_ASM3029175v1_protein_faa_WP_021816009_1) or (GCF_021278125_1_ASM2127812v1_protein_faa_WP_003685553_1 and GCF_025191635_1_ASM2519163v1_protein_faa_WP_015639612_1 and GCF_030291755_1_ASM3029175v1_protein_faa_WP_021816009_1) | -
GLUabc: L-glutamate transport via ABC system | ATP [cytosol] + L-Glutamate [extracellular space] + H2O [cytosol] -> ADP [cytosol] + L-Glutamate [cytosol] + H+ [cytosol] + Phosphate [cytosol] | several | 3.6.3.21 | GCA_024695645_1_ASM2469564v1_protein_faa_MCR5280365_1 or GCA_025191605_1_ASM2519160v1_protein_faa_MCT3439449_1 or GCF_002591935_1_ASM259193v1_protein_faa_WP_057194128_1 or GCF_003261135_1_ASM326113v1_protein_faa_WP_003686002_1 or (GCA_016861505_1_ASM1686150v1_protein_faa_GIC74650_1 and GCA_024695645_1_ASM2469564v1_protein_faa_MCR5280365_1) or (GCA_024695645_1_ASM2469564v1_protein_faa_MCR5280365_1 and GCF_018866265_1_ASM1886626v1_protein_faa_WP_003683590_1) | -
GLUt2r: L glutamate transport via proton symport  reversible | L-Glutamate [extracellular space] + H+ [extracellular space] -> L-Glutamate [cytosol] + H+ [cytosol] | several | - | GCF_030939205_1_ASM3093920v1_protein_faa_WP_014562721_1 | -
GLUt4: Na+/glutamate symport | L-Glutamate [extracellular space] + Sodium [extracellular space] -> L-Glutamate [cytosol] + Sodium [cytosol] | several | - | GCF_030939205_1_ASM3093920v1_protein_faa_WP_014562721_1 | -
GLYBabc: Glycine betaine transport via ABC system | ATP [cytosol] + Glycine betaine [extracellular space] + H2O [cytosol] -> ADP [cytosol] + Glycine betaine [cytosol] + H+ [cytosol] + Phosphate [cytosol] | several | - | GCF_009676625_1_ASM967662v1_protein_faa_WP_035437538_1 or (GCF_002798075_1_ASM279807v1_protein_faa_WP_100352065_1 and GCF_009676625_1_ASM967662v1_protein_faa_WP_035437538_1) or (GCF_009676625_1_ASM967662v1_protein_faa_WP_035437538_1 and GCF_028463945_1_ASM2846394v1_protein_faa_WP_041812767_1) | -
GLYCYSabc: Gly-Cys ABC transporters | ATP [cytosol] + Gly-Cys [extracellular space] + H2O [cytosol] -> ADP [cytosol] + Gly-Cys [cytosol] + Phosphate [cytosol] | several | - | GCA_001297905_1_ASM129790v1_protein_faa_KPH22510_1 | -
GLYGLNtr: Dipeptide transport via ABC system gly-gln | ATP [cytosol] + Gly-Gln [extracellular space] + H2O [cytosol] -> ADP [cytosol] + Gly-Gln [cytosol] + H+ [cytosol] + Phosphate [cytosol] | several | - | GCA_001297905_1_ASM129790v1_protein_faa_KPH22510_1 | -
GLYGLYGLNtr: Tripeptide transport | ATP [cytosol] + Glycine-glycine-glutamine tripeptide [extracellular space] + H2O [cytosol] -> ADP [cytosol] + Glycine-glycine-glutamine tripeptide [cytosol] + H+ [cytosol] + Phosphate [cytosol] | several | - | GCA_001297905_1_ASM129790v1_protein_faa_KPH22510_1 | -
GLYLEUtr: Gly-Leu ABC transporters | ATP [cytosol] + Gly-Leu [extracellular space] + H2O [cytosol] -> ADP [cytosol] + Gly-Leu [cytosol] + Phosphate [cytosol] | several | - | GCA_001297905_1_ASM129790v1_protein_faa_KPH22510_1 | -
GLYMETtr: Dipeptide transport via ABC system gly-met | ATP [cytosol] + Gly-Met [extracellular space] + H2O [cytosol] -> ADP [cytosol] + Gly-Met [cytosol] + H+ [cytosol] + Phosphate [cytosol] | several | - | GCA_001297905_1_ASM129790v1_protein_faa_KPH22510_1 | -
GLYPHEtr: Gly-Phe ABC transporters | ATP [cytosol] + Gly-Phe [extracellular space] + H2O [cytosol] -> ADP [cytosol] + Gly-Phe [cytosol] + Phosphate [cytosol] | several | - | GCA_001297905_1_ASM129790v1_protein_faa_KPH22510_1 | -
GLYTYRabc: Gly-Try ABC transporters | ATP [cytosol] + Gly-Tyr [extracellular space] + H2O [cytosol] -> ADP [cytosol] + Gly-Tyr [cytosol] + Phosphate [cytosol] | several | - | GCA_001297905_1_ASM129790v1_protein_faa_KPH22510_1 | -
GLYabcpp: Glycine transport via ABC system | ATP [cytosol] + Glycine [periplasm] + H2O [cytosol] -> ADP [cytosol] + Glycine [cytosol] + H+ [cytosol] + Phosphate [cytosol] | several | - | GCF_002591935_1_ASM259193v1_protein_faa_WP_057194128_1 | -
GTHRDt2_1: Glutathione transport | ATP [cytosol] + Reduced glutathione [extracellular space] + H2O [cytosol] -> ADP [cytosol] + Reduced glutathione [cytosol] + H+ [cytosol] + Phosphate [cytosol] | several | - | (GCA_024695645_1_ASM2469564v1_protein_faa_MCR5280365_1 and GCF_004063635_1_ASM406363v1_protein_faa_WP_104878281_1) or (GCF_002591935_1_ASM259193v1_protein_faa_WP_057194128_1 and GCF_004063635_1_ASM406363v1_protein_faa_WP_104878281_1) | -
H2St1: H2s transport (diffusion) | Hydrogen sulfide [cytosol] <-> Hydrogen sulfide [extracellular space] | several | - | none (spontaneous) | -
HISabc: L-histidine transport via ABC system | ATP [cytosol] + H2O [cytosol] + L-Histidine [extracellular space] -> ADP [cytosol] + H+ [cytosol] + L-Histidine [cytosol] + Phosphate [cytosol] | several | 3.6.3.21 | GCA_024695645_1_ASM2469564v1_protein_faa_MCR5280365_1 or GCA_025191605_1_ASM2519160v1_protein_faa_MCT3439449_1 or GCF_002591935_1_ASM259193v1_protein_faa_WP_057194128_1 or GCF_003261135_1_ASM326113v1_protein_faa_WP_003686002_1 | -
HMPPtr: Hydroxymethl pyrimidine phosphate ABC transport | 4-Amino-5-hydroxymethyl-2-methylpyrimidine [extracellular space] + ATP [cytosol] + H2O [cytosol] -> 4-Amino-5-hydroxymethyl-2-methylpyrimidine [cytosol] + ADP [cytosol] + H+ [cytosol] + Phosphate [cytosol] | several | - | GCF_029961225_1_ASM2996122v1_protein_faa_WP_023465626_1 | -
ILEabc: L-isoleucine transport via ABC system | ATP [cytosol] + H2O [cytosol] + L-Isoleucine [extracellular space] -> ADP [cytosol] + H+ [cytosol] + L-Isoleucine [cytosol] + Phosphate [cytosol] | several | - | GCA_024695645_1_ASM2469564v1_protein_faa_MCR5280365_1 or GCA_025191605_1_ASM2519160v1_protein_faa_MCT3439449_1 or GCF_002591935_1_ASM259193v1_protein_faa_WP_057194128_1 or GCF_003261135_1_ASM326113v1_protein_faa_WP_003686002_1 | -
ILEt2r: L isoleucine reversible transport via proton symport | H+ [extracellular space] + L-Isoleucine [extracellular space] -> H+ [cytosol] + L-Isoleucine [cytosol] | several | - | GCF_004063515_1_ASM406351v1_protein_faa_WP_003683348_1 or GCF_014830195_1_ASM1483019v1_protein_faa_WP_151130177_1 or GCF_934201835_1_ERR7738545_bin_98_protein_faa_WP_057195112_1 | -
INSt2: Inosine transport in via proton symport | H+ [extracellular space] + Inosine [extracellular space] -> H+ [cytosol] + Inosine [cytosol] | several | - | - | -
LEUabc: L-leucine transport via ABC system | ATP [cytosol] + H2O [cytosol] + L-Leucine [extracellular space] -> ADP [cytosol] + H+ [cytosol] + L-Leucine [cytosol] + Phosphate [cytosol] | several | - | GCA_024695645_1_ASM2469564v1_protein_faa_MCR5280365_1 or GCA_025191605_1_ASM2519160v1_protein_faa_MCT3439449_1 or GCF_002591935_1_ASM259193v1_protein_faa_WP_057194128_1 or GCF_003261135_1_ASM326113v1_protein_faa_WP_003686002_1 | -
LEUt2r: L leucine reversible transport via proton symport | H+ [extracellular space] + L-Leucine [extracellular space] -> H+ [cytosol] + L-Leucine [cytosol] | several | - | GCF_004063515_1_ASM406351v1_protein_faa_WP_003683348_1 or GCF_014830195_1_ASM1483019v1_protein_faa_WP_151130177_1 or GCF_026184215_1_ASM2618421v1_protein_faa_WP_023466279_1 or GCF_934201835_1_ERR7738545_bin_98_protein_faa_WP_057195112_1 | -
LIPOPBt: Lipoate transport via proton symport | H+ [extracellular space] + Lipoate [extracellular space] -> H+ [cytosol] + Lipoate [cytosol] | several | - | GCF_025191635_1_ASM2519163v1_protein_faa_WP_024501222_1 | -
LYSGLUGLYtr: Tripeptide transport | ATP [cytosol] + H2O [cytosol] + Lysine-glutamine-glycine tripeptide [extracellular space] -> ADP [cytosol] + H+ [cytosol] + Lysine-glutamine-glycine tripeptide [cytosol] + Phosphate [cytosol] | several | - | GCA_001297905_1_ASM129790v1_protein_faa_KPH22510_1 | -
MANpts: D-mannose transport via PEP:Pyr PTS | D-Mannose [extracellular space] + Phosphoenolpyruvate [cytosol] -> D-Mannose 6-phosphate [cytosol] + Pyruvate [cytosol] | several | - | GCF_004683795_1_ASM468379v1_protein_faa_WP_135293037_1 or (GCF_004683795_1_ASM468379v1_protein_faa_WP_135293037_1 and GCF_014830195_1_ASM1483019v1_protein_faa_WP_004563061_1) or (GCF_002119645_1_ASM211964v1_protein_faa_WP_014562196_1 and GCF_004683795_1_ASM468379v1_protein_faa_WP_135293037_1 and GCF_014830195_1_ASM1483019v1_protein_faa_WP_004563061_1) or (GCF_004683795_1_ASM468379v1_protein_faa_WP_135293037_1 and GCF_014830195_1_ASM1483019v1_protein_faa_WP_004563061_1 and GCF_028462685_1_ASM2846268v1_protein_faa_WP_003682688_1) | -
METDabc: D-methionine transport via ABC system | ATP [cytosol] + H2O [cytosol] + D-Methionine [extracellular space] -> ADP [cytosol] + H+ [cytosol] + D-Methionine [cytosol] + Phosphate [cytosol] | several | - | GCA_002072085_1_ASM207208v1_protein_faa_ARB01600_1 or GCF_002591935_1_ASM259193v1_protein_faa_WP_057194128_1 or (GCF_003346325_1_ASM334632v1_protein_faa_WP_012391144_1 and GCF_013394085_1_ASM1339408v1_protein_faa_WP_003682376_1 and GCF_016918895_1_ASM1691889v1_protein_faa_WP_205302965_1) or (GCF_013394085_1_ASM1339408v1_protein_faa_WP_003682376_1 and GCF_016918895_1_ASM1691889v1_protein_faa_WP_205302965_1 and GCF_025191705_1_ASM2519170v1_protein_faa_WP_260246979_1) | -
METSabc: L methionine S oxide transport via ABC system | ATP [cytosol] + H2O [cytosol] + L Methionine S oxide [extracellular space] -> ADP [cytosol] + H+ [cytosol] + L Methionine S oxide [cytosol] + Phosphate [cytosol] | several | - | GCF_002591935_1_ASM259193v1_protein_faa_WP_057194128_1 | -
METabc: L-methionine transport via ABC system | ATP [cytosol] + H2O [cytosol] + L-Methionine [extracellular space] -> ADP [cytosol] + H+ [cytosol] + L-Methionine [cytosol] + Phosphate [cytosol] | several | - | GCA_024695645_1_ASM2469564v1_protein_faa_MCR5280365_1 or GCA_025191605_1_ASM2519160v1_protein_faa_MCT3439449_1 or GCF_002591935_1_ASM259193v1_protein_faa_WP_057194128_1 or GCF_003261135_1_ASM326113v1_protein_faa_WP_003686002_1 or GCF_028743095_1_ASM2874309v1_protein_faa_WP_003683967_1 or (GCF_003346325_1_ASM334632v1_protein_faa_WP_012391144_1 and GCF_013394085_1_ASM1339408v1_protein_faa_WP_003682376_1 and GCF_016918895_1_ASM1691889v1_protein_faa_WP_205302965_1) or (GCF_013394085_1_ASM1339408v1_protein_faa_WP_003682376_1 and GCF_016918895_1_ASM1691889v1_protein_faa_WP_205302965_1 and GCF_025191705_1_ASM2519170v1_protein_faa_WP_260246979_1) | -
MGt5: Magnesium transport in/out via permease (no H+) | Magnesium [cytosol] <-> Magnesium [extracellular space] | several | - | GCF_025191565_1_ASM2519156v1_protein_faa_WP_023465621_1 | -
MNLpts: Mannitol transport via PEP:Pyr PTS | D-Mannitol [extracellular space] + Phosphoenolpyruvate [cytosol] -> D-Mannitol 1-phosphate [cytosol] + Pyruvate [cytosol] | several | - | GCF_004683795_1_ASM468379v1_protein_faa_WP_135293037_1 or (GCF_004683795_1_ASM468379v1_protein_faa_WP_135293037_1 and GCF_014830195_1_ASM1483019v1_protein_faa_WP_004563061_1) | -
NAt3_2: Sodium proton antiporter (H:NA is 2) | 2 H+ [extracellular space] + Sodium [cytosol] -> 2 H+ [cytosol] + Sodium [extracellular space] | several | - | GCF_017134355_1_ASM1713435v1_protein_faa_WP_003683968_1 | -
NIabc: Nickel transport via ABC system | ATP [cytosol] + H2O [cytosol] + Nickel [extracellular space] -> ADP [cytosol] + H+ [cytosol] + Nickel [cytosol] + Phosphate [cytosol] | several | 3.6.3.24 | GCA_002072085_1_ASM207208v1_protein_faa_ARB01600_1 | -
PIabc: Phosphate transport via ABC system | ATP [cytosol] + H2O [cytosol] + Phosphate [extracellular space] -> ADP [cytosol] + H+ [cytosol] + 2 Phosphate [cytosol] | several | 3.6.3.27 | GCF_028463945_1_ASM2846394v1_protein_faa_WP_003683884_1 or (GCF_003860425_1_ASM386042v1_protein_faa_WP_124891339_1 and GCF_028463945_1_ASM2846394v1_protein_faa_WP_003683884_1) or (GCF_002119645_1_ASM211964v1_protein_faa_WP_035436246_1 and GCF_003860425_1_ASM386042v1_protein_faa_WP_124891339_1 and GCF_028463945_1_ASM2846394v1_protein_faa_WP_003683884_1) | -
PPIabc: Diphosphate transport in via ABC system | ATP [cytosol] + H2O [cytosol] + Diphosphate [extracellular space] -> ADP [cytosol] + H+ [cytosol] + Phosphate [cytosol] + Diphosphate [cytosol] | several | - | GCF_002119645_1_ASM211964v1_protein_faa_WP_035436246_1 and GCF_003860425_1_ASM386042v1_protein_faa_WP_124891339_1 and GCF_028463945_1_ASM2846394v1_protein_faa_WP_003683884_1 | -
PROHISGLUtr: Tripeptide Opp3 transport | ATP [cytosol] + H2O [cytosol] + Proline-histidine-glutamine tripeptide [extracellular space] -> ADP [cytosol] + H+ [cytosol] + Phosphate [cytosol] + Proline-histidine-glutamine tripeptide [cytosol] | several | - | - | -
PROabc: L-proline transport via ABC system | ATP [cytosol] + H2O [cytosol] + L-Proline [extracellular space] -> ADP [cytosol] + H+ [cytosol] + Phosphate [cytosol] + L-Proline [cytosol] | several | - | GCA_024695645_1_ASM2469564v1_protein_faa_MCR5280365_1 or GCA_025191605_1_ASM2519160v1_protein_faa_MCT3439449_1 or GCF_002591935_1_ASM259193v1_protein_faa_WP_057194128_1 or GCF_003261135_1_ASM326113v1_protein_faa_WP_003686002_1 or (GCF_009676625_1_ASM967662v1_protein_faa_WP_035437538_1 and GCF_028463945_1_ASM2846394v1_protein_faa_WP_041812767_1) | -
RAFFINt2: Raffinose transport in via proton symport | H+ [extracellular space] + Raffinose [extracellular space] -> H+ [cytosol] + Raffinose [cytosol] | several | - | - | -
RIBFLVt2: Riboflavin transport in via proton symport | H+ [extracellular space] + Riboflavin C17H20N4O6 [extracellular space] -> H+ [cytosol] + Riboflavin C17H20N4O6 [cytosol] | several | - | GCF_004063635_1_ASM406363v1_protein_faa_WP_187344801_1 and GCF_021278125_1_ASM2127812v1_protein_faa_WP_191671371_1 and GCF_028462685_1_ASM2846268v1_protein_faa_WP_046948688_1 and GCF_029961225_1_ASM2996122v1_protein_faa_WP_023466157_1 | -
SERGLUGLNtr: Tripeptide transport | ATP [cytosol] + H2O [cytosol] + Serine-glutamine-glycine tripeptide [extracellular space] -> ADP [cytosol] + H+ [cytosol] + Phosphate [cytosol] + Serine-glutamine-glycine tripeptide [cytosol] | several | - | GCA_001297905_1_ASM129790v1_protein_faa_KPH22510_1 | -
SERt2r: L serine reversible transport via proton symport | H+ [extracellular space] + L-Serine [extracellular space] -> H+ [cytosol] + L-Serine [cytosol] | several | - | GCF_000397165_1_ASM39716v1_protein_faa_WP_014562076_1 | -
SMIA1abc: Siderophore Mediated Iron Acquisition: Staphyloferrin A transport via ABC | ATP [cytosol] + H2O [cytosol] + Iron bound extracellular staphyloferrin B [extracellular space] -> ADP [cytosol] + Fe2+ [cytosol] + H+ [cytosol] + Phosphate [cytosol] + Staphyloferrin B [cytosol] | several | - | - | -
STFRNBt | Staphyloferrin B [cytosol] -> Staphyloferrin B [extracellular space] | several | - | GCF_009362835_1_ASM936283v1_protein_faa_WP_172417825_1 | -
SUCpts: Sucrose transport via PEP:Pyr PTS | Phosphoenolpyruvate [cytosol] + Sucrose [extracellular space] -> Pyruvate [cytosol] + Sucrose 6-phosphate [cytosol] | several | - | GCF_004683795_1_ASM468379v1_protein_faa_WP_135293037_1 or (GCF_004683795_1_ASM468379v1_protein_faa_WP_135293037_1 and GCF_014830195_1_ASM1483019v1_protein_faa_WP_004563061_1) or (GCF_004683795_1_ASM468379v1_protein_faa_WP_135293037_1 and GCF_014830195_1_ASM1483019v1_protein_faa_WP_004563061_1 and GCF_028216035_1_ASM2821603v1_protein_faa_WP_023466791_1) | -
THMabc: Thiamine transport via ABC system | ATP [cytosol] + H2O [cytosol] + Thiamin [extracellular space] -> ADP [cytosol] + H+ [cytosol] + Phosphate [cytosol] + Thiamin [cytosol] | several | - | GCF_029961225_1_ASM2996122v1_protein_faa_WP_023465626_1 | -
THRt2r: L threonine reversible transport via proton symport | H+ [extracellular space] + L-Threonine [extracellular space] -> H+ [cytosol] + L-Threonine [cytosol] | several | - | GCF_004063515_1_ASM406351v1_protein_faa_WP_023466024_1 | -
TREpts: Trehalose transport via PEP:Pyr PTS | Phosphoenolpyruvate [cytosol] + Trehalose [extracellular space] -> Pyruvate [cytosol] + Alpha,alpha'-Trehalose 6-phosphate [cytosol] | several | 2.7.1.69 | GCF_004683795_1_ASM468379v1_protein_faa_WP_135293037_1 or (GCF_004683795_1_ASM468379v1_protein_faa_WP_135293037_1 and GCF_014830195_1_ASM1483019v1_protein_faa_WP_004563061_1) | -
URAt2: Uracil transport in via proton symport | H+ [extracellular space] + Uracil [extracellular space] -> H+ [cytosol] + Uracil [cytosol] | several | - | GCF_014926345_1_ASM1492634v1_protein_faa_WP_012390919_1 or GCF_029334875_1_ASM2933487v1_protein_faa_WP_003683599_1 | -
VALabc: L-valine transport via ABC system | ATP [cytosol] + H2O [cytosol] + L-Valine [extracellular space] -> ADP [cytosol] + H+ [cytosol] + Phosphate [cytosol] + L-Valine [cytosol] | several | - | GCA_024695645_1_ASM2469564v1_protein_faa_MCR5280365_1 or GCA_025191605_1_ASM2519160v1_protein_faa_MCT3439449_1 or GCF_002591935_1_ASM259193v1_protein_faa_WP_057194128_1 or GCF_003261135_1_ASM326113v1_protein_faa_WP_003686002_1 | -
VALt2r: L valine reversible transport via proton symport | H+ [extracellular space] + L-Valine [extracellular space] -> H+ [cytosol] + L-Valine [cytosol] | several | - | GCF_004063515_1_ASM406351v1_protein_faa_WP_003683348_1 or GCF_014830195_1_ASM1483019v1_protein_faa_WP_151130177_1 or GCF_026184215_1_ASM2618421v1_protein_faa_WP_023466279_1 or GCF_934201835_1_ERR7738545_bin_98_protein_faa_WP_057195112_1 | -
XANt2: Xanthine transport in via proton symport | H+ [extracellular space] + Xanthine [extracellular space] -> H+ [cytosol] + Xanthine [cytosol] | several | - | GCF_029334875_1_ASM2933487v1_protein_faa_WP_003683599_1 | -
XYLt2: D-xylose transport in via proton symport | H+ [extracellular space] + D-Xylose [extracellular space] -> H+ [cytosol] + D-Xylose [cytosol] | several | - | - | -
r0963: Facilitated diffusion | Folate [extracellular space] -> Folate [cytosol] | several | - | GCF_004063635_1_ASM406363v1_protein_faa_WP_187344801_1 and GCF_021278125_1_ASM2127812v1_protein_faa_WP_191671371_1 and GCF_028462685_1_ASM2846268v1_protein_faa_WP_046948688_1 | -
ACTNabc: Acetoin transport via ABC system | R Acetoin [extracellular space] + ATP [cytosol] + H2O [cytosol] -> R Acetoin [cytosol] + ADP [cytosol] + H+ [cytosol] + Phosphate [cytosol] | several | - | GCA_002072085_1_ASM207208v1_protein_faa_ARB01600_1 or (GCA_002072085_1_ASM207208v1_protein_faa_ARB01600_1 and GCF_003860425_1_ASM386042v1_protein_faa_WP_124891398_1) | -
ACTNabc1: Acetoin efflux  via ABC system | R Acetoin [cytosol] + ATP [cytosol] + H2O [cytosol] -> R Acetoin [extracellular space] + ADP [cytosol] + H+ [cytosol] + Phosphate [cytosol] | several | - | GCA_002072085_1_ASM207208v1_protein_faa_ARB01600_1 and GCF_003860425_1_ASM386042v1_protein_faa_WP_124891398_1 | -
CHLabc: Choline transport via ABC system | ATP [cytosol] + Choline [extracellular space] + H2O [cytosol] -> ADP [cytosol] + Choline [cytosol] + H+ [cytosol] + Phosphate [cytosol] | several | - | GCF_009676625_1_ASM967662v1_protein_faa_WP_035437538_1 or (GCF_002798075_1_ASM279807v1_protein_faa_WP_100352065_1 and GCF_009676625_1_ASM967662v1_protein_faa_WP_035437538_1) or (GCF_009676625_1_ASM967662v1_protein_faa_WP_035437538_1 and GCF_028463945_1_ASM2846394v1_protein_faa_WP_041812767_1) | -
CHLabc_rev: T00114b | ATP [cytosol] + Choline [cytosol] + H2O [cytosol] -> ADP [cytosol] + Choline [extracellular space] + H+ [cytosol] + Phosphate [cytosol] | several | - | - | -
COBALTt5: Cobalt (Co+2) transport via diffusion (extracellular to cytoplasm) | Co2+ [cytosol] <-> Co2+ [extracellular space] | several | - | GCF_025191565_1_ASM2519156v1_protein_faa_WP_023465621_1 | -
COabc: Cobalt transport via ABC system | ATP [cytosol] + Co2+ [extracellular space] + H2O [cytosol] -> ADP [cytosol] + Co2+ [cytosol] + H+ [cytosol] + Phosphate [cytosol] | several | - | GCF_003261135_1_ASM326113v1_protein_faa_WP_003681253_1 or GCF_029961225_1_ASM2996122v1_protein_faa_WP_023465626_1 or (GCF_004063635_1_ASM406363v1_protein_faa_WP_187344801_1 and GCF_028462685_1_ASM2846268v1_protein_faa_WP_046948688_1) | -
Cuabc: Copper transport via ABC system | ATP [cytosol] + Copper [extracellular space] + H2O [cytosol] -> ADP [cytosol] + Copper [cytosol] + H+ [cytosol] + Phosphate [cytosol] | several | 3.6.3.4 | GCA_002072085_1_ASM207208v1_protein_faa_ARA99975_1 | -
Cut1: Copper export via ATPase | ATP [cytosol] + Copper [cytosol] + H2O [cytosol] -> ADP [cytosol] + Copper [extracellular space] + H+ [cytosol] + Phosphate [cytosol] | several | 3.6.3.4 | GCA_002072085_1_ASM207208v1_protein_faa_ARA99975_1 | -
MNabc: Manganese transport via ABC system | ATP [cytosol] + H2O [cytosol] + Manganese [extracellular space] -> ADP [cytosol] + H+ [cytosol] + Manganese [cytosol] + Phosphate [cytosol] | several | 3.6.3.35 | GCF_005341425_1_ASM534142v1_protein_faa_WP_003682613_1 or GCF_027681055_1_ASM2768105v1_protein_faa_WP_270514664_1 | -
MNabc_rev: T0034b | ATP [cytosol] + H2O [cytosol] + Manganese [cytosol] -> ADP [cytosol] + H+ [cytosol] + Manganese [extracellular space] + Phosphate [cytosol] | several | 3.6.3.35 | GCF_003053105_1_ASM305310v1_protein_faa_WP_107759544_1 | -
MNt2: Manganese transport in via proton symport | H+ [extracellular space] + Manganese [extracellular space] -> H+ [cytosol] + Manganese [cytosol] | several | - | GCF_025211175_1_ASM2521117v1_protein_faa_WP_260360354_1 | -
RIBabc: D-ribose transport via ABC system | ATP [cytosol] + H2O [cytosol] + D-Ribose [extracellular space] -> ADP [cytosol] + H+ [cytosol] + Phosphate [cytosol] + D-Ribose [cytosol] | several | 3.6.3.17 | (GCF_003261135_1_ASM326113v1_protein_faa_WP_003681253_1 and GCF_025191565_1_ASM2519156v1_protein_faa_WP_003682856_1) or (GCF_003346795_1_ASM334679v1_protein_faa_WP_003686160_1 and GCF_005341425_1_ASM534142v1_protein_faa_WP_003683172_1) or (GCF_005341425_1_ASM534142v1_protein_faa_WP_003683172_1 and GCF_008868475_1_ASM886847v1_protein_faa_WP_024500960_1) | -
RIBabc1: D ribose transport out via ABC system | ATP [cytosol] + H2O [cytosol] + D-Ribose [cytosol] -> ADP [cytosol] + H+ [cytosol] + Phosphate [cytosol] + D-Ribose [extracellular space] | several | - | GCF_025191565_1_ASM2519156v1_protein_faa_WP_003682694_1 or (GCF_003346795_1_ASM334679v1_protein_faa_WP_003686160_1 and GCF_005341425_1_ASM534142v1_protein_faa_WP_003683172_1) | -
ZN2t4: Zinc transport out via antiport | H+ [extracellular space] + Potassium [extracellular space] + Zinc [cytosol] -> H+ [cytosol] + Potassium [cytosol] + Zinc [extracellular space] | several | - | GCF_005341425_1_ASM534142v1_protein_faa_WP_003681504_1 | -
ZNabc: Zinc transport via ABC system | ATP [cytosol] + H2O [cytosol] + Zinc [extracellular space] -> ADP [cytosol] + H+ [cytosol] + Phosphate [cytosol] + Zinc [cytosol] | several | 3.6.3.5 | GCF_001742205_1_ASM174220v1_protein_faa_WP_015639340_1 or GCF_003261135_1_ASM326113v1_protein_faa_WP_003681253_1 or GCF_027668665_1_ASM2766866v1_protein_faa_WP_031274189_1 or (GCF_003261135_1_ASM326113v1_protein_faa_WP_003681253_1 and GCF_027681055_1_ASM2768105v1_protein_faa_WP_270514664_1) | -
Boundary reactions, extracellular space, both ways: L Arabinitol; Methanethiol.
Boundary reactions, cytosol, both ways: Diacetyl.